525897.5 (emmamglass/ProbioticsAndWomensHealth): Peptidoglycan biosynthesis
Organism: Desulfomicrobium baculatum DSM 4028
8 reactions and 13 genes.
The model file names no subsystems; reactions are grouped by the subsystem or pathway that their identifiers have in BiGG, VMH, KEGG or MetaCyc, so a group may be only a fragment of its pathway.
Gene identifiers with a prefix, such as slac:SKTS_14590, appear to be sequence matches in KEGG and can belong to other species.

- UDP-N-acetylmuramoyl-L-alanyl-D-glutamyl-L-lysine + ATP + Ala-Ala <-> UDP-N-acetylmuramoyl-L-alanyl-D-glutamyl-L-lysyl-D-alanyl-D-alanine + ADP + Phosphate + H+ in the cytosol. Udp-N-Acetylmuramoyl-L-Alanyl-D-Glutamyl-L-Lysine:Alanyl-D-Alanine Ligase (Adp-Forming) (EC 6.3.2.10), encoded by slac:SKTS_14590 or dba:Dbac_2610 or halk:CUU95_12670 or hmo:HM1_1592.
- Bactoprenyl diphosphate + H2O -> Phosphate + 2 H+ + Undecaprenylphosphate in the cytosol. Undecaprenyl-diphosphate phosphohydrolase (EC 3.6.1.27), encoded by dba:Dbac_1616 or tmai:FVE67_06405 or tje:TJEJU_3170.
- Undecaprenylphosphate + UDPMurAc(oyl-L-Ala-D-gamma-Glu-L-Lys-D-Ala-D-Ala) <-> MurAc(oyl-L-Ala-D-gamma-Glu-L-Lys-D-Ala-D-Ala)-diphospho- undecaprenol + UMP in the cytosol. Udpmurac(Oyl-L-Ala-D-Gamma-Glu-L-Lys-D-Ala-D-Ala):Undecaprenyl-Phosphate Phospho-N-Acetylmuramoyl-Pentapeptide-Transferase (EC 2.7.8.13), encoded by dba:Dbac_2609.
- Undecaprenylphosphate + UDP-N-acetylmuramoyl-L-alanyl-D-glutamyl-6-carboxy-L-lysyl-D-alanyl- D-alanine <-> UMP + Undecaprenyl-diphospho-N-acetylmuramoyl-L-alanyl-D-glutamyl-meso-2-6-diaminopimeloyl-D-alanyl-D-alanine in the cytosol. Udp-N-Acetylmuramoyl-L-Alanyl-Gamma-D-Glutamyl-Meso-2,6-Diaminopimeloyl-D-Alanyl-D-Alanine:Undecaprenyl-Phosphate Phospho-N-Acetylmuramoyl-Pentapeptide-Transferase (EC 2.7.8.13), encoded by dba:Dbac_2609.
- Undecaprenyl-diphospho-N-acetylmuramoyl-L-alanyl-D-glutamyl-meso-2-6-diaminopimeloyl-D-alanyl-D-alanine + UDP-N-acetylglucosamine <-> Undecaprenyl-diphospho-N-acetylmuramoyl--N-acetylglucosamine-L-ala-D-glu-meso-2-6-diaminopimeloyl-D-ala-D-ala + UDP in the cytosol. Udp-N-Acetyl-D-Glucosamine:Undecaprenyl-Diphospho-N-Acetylmuramoyl-L-Alanyl-Gamma-D-Glutamyl-Meso-2,6-Diaminopimeloyl-D-Alanyl-D-Alanine 4-Beta-N-Acetylglucosaminlytransferase (EC 2.4.1.227), encoded by gwc:GWCH70_0199 or ati:AL072_23125 or eac:EAL2_c10480 or dba:Dbac_2606 or lxy:O159_16300.
- MurAc(oyl-L-Ala-D-gamma-Glu-L-Lys-D-Ala-D-Ala)-diphospho- undecaprenol + UDP-N-acetylglucosamine <-> Undecaprenyl-diphospho-N-acetylmuramoyl-(N-acetylglucosamine)-L-alanyl-gamma-D-glutamyl-L-lysyl-D-alanyl-D-alanine + UDP in the cytosol. Udp-N-Acetyl-D-Glucosamine:N-Acetyl-Alpha-D-Muramyl(Oyl-L-Ala-Gamma-D-Glu-L-Lys-D-Ala-D-Ala)-Diphosphoundecaprenol 4-Beta-N-Acetylglucosaminlytransferase (EC 2.4.1.227), encoded by gwc:GWCH70_0199 or ati:AL072_23125 or eac:EAL2_c10480 or dba:Dbac_2606 or lxy:O159_16300.
- ATP + L-Lysine + UDP-N-acetylmuramoyl-L-alanyl-D-glutamate -> UDP-N-acetylmuramoyl-L-alanyl-gamma-D-glutamyl-L-lysine + ADP + Phosphate + H+ in the cytosol. UDP-N-acetylmuramoyl-L-alanyl-D-glutamate:L-lysine ligase (EC 6.3.2.7), no gene assigned.
- UDP-N-acetylmuramoyl-L-alanyl-gamma-D-glutamyl-L-lysine + ATP + Ala-Ala -> UDPMurAc(oyl-L-Ala-D-gamma-Glu-L-Lys-D-Ala-D-Ala) + ADP + Phosphate + H+ in the cytosol. UDP-N-acetylmuramoyl-L-alanyl-D-glutamyl-L-lysine:alanyl-D-alanine (EC 6.3.2.10), no gene assigned.